Pathway: Microbial metabolism in diverse environments - Peptoniphilus sp. ING2-D1G
KEGG pathway ped01120
Organism: Peptoniphilus sp. ING2-D1G (Prokaryotes > Bacteria > other Bacillota > Peptoniphilus)
Projected from a reference pathway through KEGG orthologs, so not all of it need apply to this organism.
Class: Pathway map

[Pentose phosphate pathway, non-oxidative phase, fructose-6P => ribose-5P (module M00007, complete in this genome)]
1) D-Fructose 6-phosphate + D-Glyceraldehyde 3-phosphate <=> D-Erythrose 4-phosphate + D-Xylulose 5-phosphate (R01067, EC 2.2.1.1). Catalysed by transketolase: tkt (ING2D1G_0333).
2) D-Erythrose 4-phosphate + D-Fructose 6-phosphate <=> Sedoheptulose 7-phosphate + D-Glyceraldehyde 3-phosphate. Sedoheptulose 7-phosphate + D-Glyceraldehyde 3-phosphate <=> D-Erythrose 4-phosphate + D-Fructose 6-phosphate (R08575, EC 2.2.1.2). Catalysed by transaldolase: tal (ING2D1G_0619).
3) Sedoheptulose 7-phosphate + D-Glyceraldehyde 3-phosphate <=> D-Ribose 5-phosphate + D-Xylulose 5-phosphate (R01641, EC 2.2.1.1). Catalysed by transketolase: tkt.
4) D-Xylulose 5-phosphate <=> D-Ribulose 5-phosphate. D-Ribulose 5-phosphate <=> D-Xylulose 5-phosphate (R01529, EC 5.1.3.1). Catalysed by ribulose-phosphate 3-epimerase: ING2D1G_0600.
5) D-Ribulose 5-phosphate <=> D-Ribose 5-phosphate. D-Ribose 5-phosphate <=> D-Ribulose 5-phosphate (R01056, EC 5.3.1.6). Catalysed by ribose 5-phosphate isomerase B: ING2D1G_0498.

[Phosphate acetyltransferase-acetate kinase pathway, acetyl-CoA => acetate (module M00579, complete in this genome)]
1) Acetyl-CoA <=> Acetyl phosphate. Acetyl-CoA + Orthophosphate <=> CoA + Acetyl phosphate (R00230, EC 2.3.1.8). Catalysed by phosphate acetyltransferase: pta (ING2D1G_1166).
2) Acetyl phosphate <=> Acetate. ATP + Acetate <=> ADP + Acetyl phosphate (R00315, EC 2.7.2.1). Catalysed by acetate kinase: ackA (ING2D1G_0664).

[Reductive pentose phosphate cycle (Calvin cycle) (module M00165, partly present)]
1) CO2 + D-Ribulose 1,5-bisphosphate <=> 3-Phospho-D-glycerate. Reaction R00024. No gene is listed for this step.
2) 3-Phospho-D-glycerate <=> 3-Phospho-D-glyceroyl phosphate. ATP + 3-Phospho-D-glycerate <=> ADP + 3-Phospho-D-glyceroyl phosphate (R01512, EC 2.7.2.3). Catalysed by phosphoglycerate kinase: pgk (ING2D1G_1185).
3) 3-Phospho-D-glyceroyl phosphate <=> D-Glyceraldehyde 3-phosphate. D-Glyceraldehyde 3-phosphate + Orthophosphate + NAD+ <=> 3-Phospho-D-glyceroyl phosphate + NADH + H+ (R01061, EC 1.2.1.12). Catalysed by glyceraldehyde 3-phosphate dehydrogenase (phosphorylating): gapB (ING2D1G_1186).
4) D-Glyceraldehyde 3-phosphate <=> Glycerone phosphate (R01015, EC 5.3.1.1). Catalysed by triosephosphate isomerase (TIM): tpiA (ING2D1G_1184).
5) D-Glyceraldehyde 3-phosphate + Glycerone phosphate <=> D-Fructose 1,6-bisphosphate. D-Fructose 1,6-bisphosphate <=> Glycerone phosphate + D-Glyceraldehyde 3-phosphate (R01068, EC 4.1.2.13). Catalysed by fructose-bisphosphate aldolase, class I: fda (ING2D1G_1307).
6) D-Fructose 1,6-bisphosphate <=> D-Fructose 6-phosphate. D-Fructose 1,6-bisphosphate + H2O <=> D-Fructose 6-phosphate + Orthophosphate (R00762, EC 3.1.3.11). Catalysed by fructose-1,6-bisphosphatase II: glpX (ING2D1G_0620).
7) D-Fructose 6-phosphate + D-Glyceraldehyde 3-phosphate <=> D-Erythrose 4-phosphate + D-Xylulose 5-phosphate. Reaction R01067 (tkt), as in step 1 of module M00007.
8) D-Erythrose 4-phosphate + Glycerone phosphate <=> Sedoheptulose 1,7-bisphosphate. Sedoheptulose 1,7-bisphosphate <=> Glycerone phosphate + D-Erythrose 4-phosphate (R01829, EC 4.1.2.13). Catalysed by fructose-bisphosphate aldolase, class I: fda.
9) From the product of step 7: D-Erythrose 4-phosphate + D-Fructose 6-phosphate <=> Sedoheptulose 7-phosphate + D-Glyceraldehyde 3-phosphate. Reaction R08575 (tal), as in step 2 of module M00007.
10) From the product of step 8: Sedoheptulose 1,7-bisphosphate <=> Sedoheptulose 7-phosphate. Reaction R01845. No gene is listed for this step.
11) Sedoheptulose 7-phosphate + D-Glyceraldehyde 3-phosphate <=> D-Ribose 5-phosphate + D-Xylulose 5-phosphate. Reaction R01641 (tkt), as in step 3 of module M00007.
12) D-Ribose 5-phosphate <=> D-Ribulose 5-phosphate. Reaction R01056 (ING2D1G_0498), as in step 5 of module M00007.
13) From the product of step 11: D-Xylulose 5-phosphate <=> D-Ribulose 5-phosphate. Reaction R01529 (ING2D1G_0600), as in step 4 of module M00007.
14) D-Ribulose 5-phosphate <=> D-Ribulose 1,5-bisphosphate. Reaction R01523. No gene is listed for this step.

[Pentose phosphate pathway (Pentose phosphate cycle) (module M00004, partly present)]
1) beta-D-Glucose 6-phosphate <=> D-Glucono-1,5-lactone 6-phosphate. Reaction R02736 or R10907. No gene is listed for this step.
2) D-Glucono-1,5-lactone 6-phosphate <=> 6-Phospho-D-gluconate. Reaction R02035. No gene is listed for this step.
3) 6-Phospho-D-gluconate <=> D-Ribulose 5-phosphate. Reaction R01528 or R10221. No gene is listed for this step.
4) D-Ribulose 5-phosphate <=> D-Xylulose 5-phosphate. Reaction R01529 (ING2D1G_0600), as in step 4 of module M00007.
5) From the product of step 3: D-Ribulose 5-phosphate <=> D-Ribose 5-phosphate. Reaction R01056 (ING2D1G_0498), as in step 5 of module M00007.
6) D-Ribose 5-phosphate + D-Xylulose 5-phosphate <=> Sedoheptulose 7-phosphate + D-Glyceraldehyde 3-phosphate. Reaction R01641 (tkt), as in step 3 of module M00007.
7) Sedoheptulose 7-phosphate + D-Glyceraldehyde 3-phosphate <=> D-Erythrose 4-phosphate + D-Fructose 6-phosphate. Reaction R08575 (tal), as in step 2 of module M00007.
8) D-Erythrose 4-phosphate + D-Xylulose 5-phosphate <=> D-Fructose 6-phosphate + D-Glyceraldehyde 3-phosphate. Reaction R01067 (tkt), as in step 1 of module M00007.
9) D-Fructose 6-phosphate <=> alpha-D-Glucose 6-phosphate. alpha-D-Glucose 6-phosphate <=> D-Fructose 6-phosphate (R13199, EC 5.3.1.9). Catalysed by glucose-6-phosphate isomerase: pgi (ING2D1G_1196).
10) alpha-D-Glucose 6-phosphate <=> beta-D-Glucose 6-phosphate (R02739, EC 5.3.1.9). Catalysed by glucose-6-phosphate isomerase: pgi.

[Further reactions]
- Acetyl-CoA <=> Malonyl-CoA. ATP + Acetyl-CoA + HCO3- <=> ADP + Orthophosphate + Malonyl-CoA (R00742, EC 6.4.1.2). Catalysed by acetyl-CoA carboxylase, biotin carboxylase subunit: accC1 (ING2D1G_1346); acetyl-CoA carboxylase carboxyl transferase subunit alpha: accA (ING2D1G_1344); acetyl-CoA carboxylase carboxyl transferase subunit beta: accD (ING2D1G_1345); acetyl-CoA carboxylase biotin carboxyl carrier protein: ING2D1G_1347.
- Fumarate <=> (S)-Malate. (S)-Malate <=> Fumarate + H2O (R01082, EC 4.2.1.2). Catalysed by fumarate hydratase, class II: fumC (ING2D1G_0868).
- 4-Hydroxybutyryl-CoA <=> Crotonoyl-CoA. 4-Hydroxybutyryl-CoA <=> Crotonoyl-CoA + H2O (R10782, EC 4.2.1.120). Catalysed by 4-hydroxybutyryl-CoA dehydratase / vinylacetyl-CoA-Delta-isomerase: abfD (ING2D1G_1210).
- Acetoacetyl-CoA <=> Acetyl-CoA. 2 Acetyl-CoA <=> CoA + Acetoacetyl-CoA (R00238, EC 2.3.1.9). Catalysed by acetyl-CoA C-acetyltransferase: thlA (ING2D1G_1410).
- Acetyl-CoA <=> Pyruvate. 2 Reduced ferredoxin + Acetyl-CoA + CO2 + 2 H+ <=> 2 Oxidized ferredoxin + Pyruvate + CoA (R01196, EC 1.2.7.1). Catalysed by pyruvate-ferredoxin/flavodoxin oxidoreductase: nifJ1 (ING2D1G_0818), nifJ3 (ING2D1G_1204).
- Acetyl-CoA <=> Pyruvate. Pyruvate + CoA + Oxidized flavodoxin <=> Acetyl-CoA + CO2 + Reduced flavodoxin (R10866, EC 1.2.8.1). Catalysed by pyruvate-ferredoxin/flavodoxin oxidoreductase: nifJ1, nifJ3.
- Pyruvate <=> Phosphoenolpyruvate. ATP + Pyruvate + H2O <=> AMP + Phosphoenolpyruvate + Orthophosphate (R00199, EC 2.7.9.2). Catalysed by pyruvate, water dikinase: ppsA (ING2D1G_0640).
- Pyruvate <=> Oxaloacetate. ATP + Pyruvate + HCO3- <=> ADP + Orthophosphate + Oxaloacetate (R00344, EC 6.4.1.1). Catalysed by pyruvate carboxylase: pyc (ING2D1G_1240).
- 2-Oxoglutarate <=> L-Glutamate. L-Glutamate + NADP+ + H2O <=> 2-Oxoglutarate + Ammonia + NADPH + H+ (R00248, EC 1.4.1.13). Catalysed by glutamate synthase (NADPH) small chain: ING2D1G_0366.
- Hydroxypyruvate <=> D-Glycerate. D-Glycerate + NAD+ <=> Hydroxypyruvate + NADH + H+ (R01388, EC 1.1.1.29). Catalysed by glycerate dehydrogenase: ING2D1G_1450.
- D-Glycerate <=> 2-Phospho-D-glycerate. D-Glycerate + ATP <=> 2-Phospho-D-glycerate + ADP (R08572, EC 2.7.1.165). Catalysed by glycerate 2-kinase: ING2D1G_1257.
- 2-Phospho-D-glycerate <=> Phosphoenolpyruvate. 2-Phospho-D-glycerate <=> Phosphoenolpyruvate + H2O (R00658, EC 4.2.1.11). Catalysed by enolase 1/2/3: eno (ING2D1G_1182).
- (3S)-3-Hydroxyadipyl-CoA <=> 3-Oxoadipyl-CoA. (3S)-3-Hydroxyadipyl-CoA + NAD+ <=> 3-Oxoadipyl-CoA + NADH + H+ (R06941, EC 1.1.1.157). Catalysed by 3-hydroxybutyryl-CoA dehydrogenase: hbd (ING2D1G_1408).
- Formate + Tetrahydrofolate <=> 10-Formyltetrahydrofolate. Tetrahydrofolate + Formate + ATP <=> ADP + Orthophosphate + 10-Formyltetrahydrofolate (R00943, EC 6.3.4.3). Catalysed by formate--tetrahydrofolate ligase: fhs (ING2D1G_0163).
- 10-Formyltetrahydrofolate <=> 5,10-Methenyltetrahydrofolate. 5,10-Methenyltetrahydrofolate + H2O <=> 10-Formyltetrahydrofolate + H+ (R01655, EC 3.5.4.9). Catalysed by methylenetetrahydrofolate dehydrogenase (NADP+) / methenyltetrahydrofolate cyclohydrolase: folD (ING2D1G_1462).
- 5,10-Methenyltetrahydrofolate <=> 5,10-Methylenetetrahydrofolate. 5,10-Methylenetetrahydrofolate + NADP+ <=> 5,10-Methenyltetrahydrofolate + NADPH (R01220, EC 1.5.1.5). Catalysed by methylenetetrahydrofolate dehydrogenase (NADP+) / methenyltetrahydrofolate cyclohydrolase: folD.
- L-Aspartate <=> 4-Phospho-L-aspartate. ATP + L-Aspartate <=> ADP + 4-Phospho-L-aspartate (R00480, EC 2.7.2.4). Catalysed by aspartate kinase: ING2D1G_0358, lysC (ING2D1G_0500).
- 4-Phospho-L-aspartate <=> L-Aspartate 4-semialdehyde. L-Aspartate 4-semialdehyde + Orthophosphate + NADP+ <=> 4-Phospho-L-aspartate + NADPH + H+ (R02291, EC 1.2.1.11). Catalysed by aspartate-semialdehyde dehydrogenase: asd (ING2D1G_0495).
- D-Altronate <=> 2-Dehydro-3-deoxy-D-gluconate. D-Altronate <=> 2-Dehydro-3-deoxy-D-gluconate + H2O (R01540, EC 4.2.1.7). Catalysed by altronate dehydratase small subunit: ING2D1G_1548; altronate dehydratase large subunit: ING2D1G_1549.
- D-Fructose 6-phosphate <=> D-Fructose 1,6-bisphosphate. ATP + D-Fructose 6-phosphate <=> ADP + D-Fructose 1,6-bisphosphate (R00756, EC 2.7.1.11). Catalysed by 6-phosphofructokinase 1: pfkA (ING2D1G_0559).
- Acetaldehyde <=> Acetate. Acetaldehyde + NAD+ + H2O <=> Acetate + NADH + H+ (R00710, EC 1.2.1.3). Catalysed by aldehyde dehydrogenase (NAD+): ywdH (ING2D1G_0383).
- Glycolate <=> Glyoxylate. Glycolate + NAD+ <=> Glyoxylate + NADH + H+ (R00717, EC 1.1.1.29). Catalysed by glycerate dehydrogenase: ING2D1G_1450.
- Pyruvate <=> Phosphoenolpyruvate. ATP + Pyruvate <=> ADP + Phosphoenolpyruvate (R00200, EC 2.7.1.40). Catalysed by pyruvate kinase: pyk (ING2D1G_1580).
- Phosphonoacetate <=> Acetate. Phosphonoacetate + H2O <=> Acetate + Orthophosphate (R00318, EC 3.11.1.2). Catalysed by phosphonoacetate hydrolase: ING2D1G_1557.
- Pyruvate <=> Acetyl-CoA. Pyruvate + CoA + NAD+ <=> Acetyl-CoA + CO2 + NADH + H+ (R00209, EC 1.2.1.104). Catalysed by dihydrolipoyl dehydrogenase: acoL (ING2D1G_0409); pyruvate dehydrogenase E2 component (dihydrolipoyllysine-residue acetyltransferase): acoC (ING2D1G_0408).
- (S)-3-Hydroxybutanoyl-CoA <=> Acetoacetyl-CoA. (S)-3-Hydroxybutanoyl-CoA + NADP+ <=> Acetoacetyl-CoA + NADPH + H+ (R01976, EC 1.1.1.157). Catalysed by 3-hydroxybutyryl-CoA dehydrogenase: hbd.
- L-Glutamate <=> L-Glutamine. 2 L-Glutamate + NADP+ <=> L-Glutamine + 2-Oxoglutarate + NADPH + H+ (R00114, EC 1.4.1.13). Catalysed by glutamate synthase (NADPH) small chain: ING2D1G_0366.
- L-Glutamate <=> 2-Oxoglutarate. L-Glutamate + NAD+ + H2O <=> 2-Oxoglutarate + Ammonia + NADH + H+ (R00243, EC 1.4.1.2). Catalysed by glutamate dehydrogenase: ING2D1G_1322.
- 2-Oxoglutarate <=> Succinyl-CoA. 2-Oxoglutarate + CoA + NAD+ <=> Succinyl-CoA + CO2 + NADH + H+ (R08549, EC 1.2.1.105). Catalysed by dihydrolipoyl dehydrogenase: acoL.
- 3-Phospho-D-glycerate <=> 3-Phosphonooxypyruvate. 3-Phospho-D-glycerate + NAD+ <=> 3-Phosphonooxypyruvate + NADH + H+ (R01513, EC 1.1.1.95). Catalysed by D-3-phosphoglycerate dehydrogenase / 2-oxoglutarate reductase: serA1 (ING2D1G_0036), serA3 (ING2D1G_0180), ING2D1G_0487, ING2D1G_1581.
- D-Ribose 5-phosphate <=> 5-Phospho-alpha-D-ribose 1-diphosphate. ATP + D-Ribose 5-phosphate <=> AMP + 5-Phospho-alpha-D-ribose 1-diphosphate (R01049, EC 2.7.6.1). Catalysed by ribose-phosphate pyrophosphokinase: prs (ING2D1G_1079).
- Glutaconyl-1-CoA <=> Crotonoyl-CoA. Glutaconyl-1-CoA <=> Crotonoyl-CoA + CO2 (R03028, EC 7.2.4.5). Catalysed by glutaconyl-CoA decarboxylase subunit alpha: gcdA (ING2D1G_1422); carboxybiotin decarboxylase: gcdB1 (ING2D1G_1321), gcdB3 (ING2D1G_1425); glutaconyl-CoA/methylmalonyl-CoA decarboxylase subunit gamma: ING2D1G_1426; glutaconyl-CoA/methylmalonyl-CoA decarboxylase subunit delta: ING2D1G_1427.
- Hydrogen sulfide + O-Acetyl-L-serine <=> Acetate + L-Cysteine. O-Acetyl-L-serine + Hydrogen sulfide <=> L-Cysteine + Acetate (R00897, EC 2.5.1.47). Catalysed by cysteine synthase: ING2D1G_1126.
- 2-Phospho-D-glycerate <=> 3-Phospho-D-glycerate (R01518, EC 5.4.2.12). Catalysed by 2,3-bisphosphoglycerate-independent phosphoglycerate mutase: gpmI (ING2D1G_1183).
- alpha-D-Glucose 6-phosphate <=> beta-D-Fructose 6-phosphate (R02740, EC 5.3.1.9). Catalysed by glucose-6-phosphate isomerase: pgi.
- L-Aspartate 4-semialdehyde <=> (2S,4S)-4-Hydroxy-2,3,4,5-tetrahydrodipicolinate. L-Aspartate 4-semialdehyde + Pyruvate <=> (2S,4S)-4-Hydroxy-2,3,4,5-tetrahydrodipicolinate + H2O (R10147, EC 4.3.3.7). Catalysed by 4-hydroxy-tetrahydrodipicolinate synthase: dapA (ING2D1G_0501).
- (S)-Allantoin <=> Allantoate. (S)-Allantoin + H2O <=> Allantoate (R02425, EC 3.5.2.5). Catalysed by allantoinase: ING2D1G_1060.
- Ammonia <=> L-Glutamine. ATP + L-Glutamate + Ammonia <=> ADP + Orthophosphate + L-Glutamine (R00253, EC 6.3.1.2). Catalysed by glutamine synthetase: glnN (ING2D1G_0508).
- Acrylic acid <=> Propenoyl-CoA. Acetyl-CoA + Acrylic acid <=> Acetate + Propenoyl-CoA (R05509, EC 2.8.3.12). Catalysed by glutaconate CoA-transferase, subunit A: gctA (ING2D1G_1424); glutaconate CoA-transferase, subunit B: gctB (ING2D1G_1423).
- Acrylic acid <=> Acrylamide. Acrylic acid + Ammonia <=> Acrylamide + H2O (R05551, EC 3.5.1.4). Catalysed by amidase: ING2D1G_0115, ING2D1G_0625.
- 3'-Phosphoadenylyl sulfate <=> Adenylyl sulfate. 3'-Phosphoadenylyl sulfate + H2O <=> Adenylyl sulfate + Orthophosphate (R00508, EC 3.1.3.7). Catalysed by bifunctional oligoribonuclease and PAP phosphatase NrnA: ING2D1G_0794.
- Parapyruvate <=> Pyruvate. Parapyruvate <=> 2 Pyruvate (R00008, EC 4.1.3.17). Catalysed by 4-hydroxy-4-methyl-2-oxoglutarate aldolase: ING2D1G_0349.
- Carbamoyl phosphate <=> Ammonia + CO2. ATP + Ammonia + HCO3- <=> ADP + Carbamoyl phosphate + H2O (R00150, EC 2.7.2.2). Catalysed by carbamate kinase: arcC (ING2D1G_0945).
- D-Glucose 1-phosphate <=> UDP-glucose. UTP + D-Glucose 1-phosphate <=> Diphosphate + UDP-glucose (R00289, EC 2.7.7.9). Catalysed by UTP--glucose-1-phosphate uridylyltransferase: gtaB (ING2D1G_0568).
- 4-Carboxy-4-hydroxy-2-oxoadipate <=> Pyruvate + Oxaloacetate. 4-Carboxy-4-hydroxy-2-oxoadipate <=> Oxaloacetate + Pyruvate (R00350, EC 4.1.3.17). Catalysed by 4-hydroxy-4-methyl-2-oxoglutarate aldolase: ING2D1G_0349.
- (R)-Lactate <=> Pyruvate. (R)-Lactate + NAD+ <=> Pyruvate + NADH + H+ (R00704, EC 1.1.1.28). Catalysed by D-lactate dehydrogenase: ING2D1G_1543.
- D-Fructose 1-phosphate <=> Glycerone phosphate. D-Fructose 1-phosphate <=> Glycerone phosphate + D-Glyceraldehyde (R02568, EC 4.1.2.13). Catalysed by fructose-bisphosphate aldolase, class I: fda.
- D-Glucose 1-phosphate <=> alpha-D-Glucose 6-phosphate (R00959, EC 5.4.2.2). Catalysed by phosphoglucomutase: pgm (ING2D1G_0633).
- Butanoyl-CoA <=> Crotonoyl-CoA. Butanoyl-CoA + FAD <=> FADH2 + Crotonoyl-CoA (R01175, EC 1.3.8.1). Catalysed by butyryl-CoA dehydrogenase: bcd1 (ING2D1G_1009), bcd5 (ING2D1G_1407).
- L-Homoserine <=> O-Phospho-L-homoserine. ATP + L-Homoserine <=> ADP + O-Phospho-L-homoserine (R01771, EC 2.7.1.39). Catalysed by homoserine kinase: ING2D1G_0370.
- O-Phospho-L-homoserine <=> L-Threonine. O-Phospho-L-homoserine + H2O <=> L-Threonine + Orthophosphate (R01466, EC 4.2.3.1). Catalysed by threonine synthase: ING2D1G_0369.
- L-Threonine <=> Glycine. L-Threonine <=> Glycine + Acetaldehyde (R00751, EC 4.1.2.48). Catalysed by threonine aldolase: ING2D1G_1445.
- L-Homoserine <=> L-Aspartate 4-semialdehyde. L-Homoserine + NAD+ <=> L-Aspartate 4-semialdehyde + NADH + H+ (R01773, EC 1.1.1.3). Catalysed by homoserine dehydrogenase: ING2D1G_0496.
- L-Homoserine <=> L-Aspartate 4-semialdehyde. L-Homoserine + NADP+ <=> L-Aspartate 4-semialdehyde + NADPH + H+ (R01775, EC 1.1.1.3). Catalysed by homoserine dehydrogenase: ING2D1G_0496.
- L-Homoserine <=> O-Succinyl-L-homoserine. Succinyl-CoA + L-Homoserine <=> CoA + O-Succinyl-L-homoserine (R01777, EC 2.3.1.46). Catalysed by homoserine O-succinyltransferase/O-acetyltransferase: metA (ING2D1G_0311).
- (S)-Lactate <=> Pyruvate. (S)-Lactate + NAD+ <=> Pyruvate + NADH + H+ (R00703, EC 1.1.1.27). Catalysed by L-lactate dehydrogenase: ING2D1G_1205.
- N-Succinyl-LL-2,6-diaminoheptanedioate <=> LL-2,6-Diaminoheptanedioate. N-Succinyl-LL-2,6-diaminoheptanedioate + H2O <=> Succinate + LL-2,6-Diaminoheptanedioate (R02734, EC 3.5.1.18). Catalysed by succinyl-diaminopimelate desuccinylase: ING2D1G_1603.
- meso-2,6-Diaminoheptanedioate <=> L-Lysine. meso-2,6-Diaminoheptanedioate <=> L-Lysine + CO2 (R00451, EC 4.1.1.20). Catalysed by diaminopimelate decarboxylase: lysA (ING2D1G_1142).
- Butanal <=> 1-Butanol. Butanal + NADH + H+ <=> 1-Butanol + NAD+ (R03544, EC 1.1.1.-). Catalysed by butanol dehydrogenase: bdhA (ING2D1G_1131).
- Butanal <=> 1-Butanol. Butanal + NADPH + H+ <=> 1-Butanol + NADP+ (R03545, EC 1.1.1.-). Catalysed by butanol dehydrogenase: bdhA.
- D-Allose 6-phosphate <=> D-Allulose 6-phosphate (R09030, EC 5.3.1.6). Catalysed by ribose 5-phosphate isomerase B: ING2D1G_0498.
- O-Phospho-L-serine <=> 3-Phosphonooxypyruvate. O-Phospho-L-serine + 2-Oxoglutarate <=> 3-Phosphonooxypyruvate + L-Glutamate (R04173, EC 2.6.1.52). Catalysed by phosphoserine aminotransferase: serC (ING2D1G_0181).
- 2,3,4,5-Tetrahydrodipicolinate <=> (2S,4S)-4-Hydroxy-2,3,4,5-tetrahydrodipicolinate. 2,3,4,5-Tetrahydrodipicolinate + NAD+ + H2O <=> (2S,4S)-4-Hydroxy-2,3,4,5-tetrahydrodipicolinate + NADH + H+ (R04198, EC 1.17.1.8). Catalysed by 4-hydroxy-tetrahydrodipicolinate reductase: dapB (ING2D1G_0502).
- 2,3,4,5-Tetrahydrodipicolinate <=> (2S,4S)-4-Hydroxy-2,3,4,5-tetrahydrodipicolinate. 2,3,4,5-Tetrahydrodipicolinate + NADP+ + H2O <=> (2S,4S)-4-Hydroxy-2,3,4,5-tetrahydrodipicolinate + NADPH + H+ (R04199, EC 1.17.1.8). Catalysed by 4-hydroxy-tetrahydrodipicolinate reductase: dapB.
- Chloroacetaldehyde <=> Chloroacetic acid. Chloroacetaldehyde + NAD+ + H2O <=> Chloroacetic acid + NADH + H+ (R05286, EC 1.2.1.3). Catalysed by aldehyde dehydrogenase (NAD+): ywdH.
- trans-3-Chloroallyl aldehyde <=> trans-3-Chloroacrylic acid. trans-3-Chloroallyl aldehyde + H2O <=> trans-3-Chloroacrylic acid + 2 H+ (R05237, EC 1.2.1.3). Catalysed by aldehyde dehydrogenase (NAD+): ywdH.
- cis-3-Chloroallyl aldehyde <=> cis-3-Chloroacrylic acid. cis-3-Chloroallyl aldehyde + H2O <=> cis-3-Chloroacrylic acid + 2 H+ (R05238, EC 1.2.1.3). Catalysed by aldehyde dehydrogenase (NAD+): ywdH.
- 2-Phenylacetamide <=> Phenylacetic acid. 2-Phenylacetamide + H2O <=> Phenylacetic acid + Ammonia (R02540, EC 3.5.1.4). Catalysed by amidase: ING2D1G_0115, ING2D1G_0625.
- Benzamide <=> Benzoate. Benzamide + H2O <=> Benzoate + Ammonia (R05590, EC 3.5.1.4). Catalysed by amidase: ING2D1G_0115, ING2D1G_0625.

[Modules complete in this genome]
- Pentose phosphate pathway, non-oxidative phase, fructose-6P => ribose-5P (M00007)
- Phosphate acetyltransferase-acetate kinase pathway, acetyl-CoA => acetate (M00579)
